One subsystem of M_barkeri_model_iMG746 (PhysiCelldFBA/dfba_sbml_models), a genome-scale metabolic model of an organism or community that the file does not name: 8 reactions and 10 genes.

- S-Adenosyl-L-homocysteine + H2O <=> Adenosine + L-Homocysteine in the cytoplasm. adenosylhomocysteinase, encoded by Mbar_A3251.
- 5-Methyltetrahydrofolate + L-Homocysteine => L-Methionine + 5-6-7-8-Tetrahydrofolate in the cytoplasm. methionine synthase (EC 2.1.1.13), encoded by Mbar_A1022 or Mbar_A1023.
- ATP + H2O + L-Methionine => S-Adenosyl-L-methionine + Phosphate + Diphosphate in the cytoplasm. methionine adenosyltransferase (EC 2.5.1.6), encoded by Mbar_A1313 or Mbar_A1862.
- H2O + L-Methionine => 2-Oxobutanoate + Methanethiol + Ammonium in the cytoplasm. methionine g lyase (EC 4.4.1.11), encoded by Mbar_A3023.
- ATP + L-Methionine + tRNA-Met => AMP + L-Methionyl-tRNA-Met + Diphosphate in the cytoplasm. Methionyl tRNA synthetase (EC 6.1.1.10), encoded by Mbar_A0543.
- 10-Formyltetrahydrofolate + L-Methionyl-tRNA-Met => N-Formylmethionyl-tRNA + H + 5-6-7-8-Tetrahydrofolate in the cytoplasm. Methionyl tRNA formyltransferase (EC 2.1.2.9), encoded by Mbar_A0915.
- Acetyl-CoA + L-Homoserine <=> O-Acetyl-L-homoserine + Coenzyme-A in the cytoplasm. homoserine O trans acetylase (EC 2.3.1.31), encoded by Mbar_A2428.
- O-Acetyl-L-homoserine + Hydrogen-sulfide => Acetate + H + L-Homocysteine in the cytoplasm. O acetylhomoserine thiol lyase (EC 2.5.1.49), encoded by Mbar_A2427.

Subsystem: Methionine Metabolism